A KEGG organism pathway
Organism: Natronosalvus rutilus (Prokaryotes > Archaea > Methanobacteriota > Natronosalvus) (part 1 of 6)
The steps and any description are KEGG's general ones. This genome's genes are matched to them by orthology.

## Reaction sequence 1 (genes listed for only part of it)
1. Acetyl-CoA + Oxaloacetate <=> Citrate. Citrate + CoA <=> Acetyl-CoA + H2O + Oxaloacetate (R00351, EC 2.3.3.1). Catalysed by citrate synthase: NGM29_00505.
2. Citrate <=> Isocitrate. Citrate <=> cis-Aconitate + H2O (R01325, EC 4.2.1.3). Catalysed by aconitate hydratase: NGM29_02775, acnA (NGM29_14080), acnA (NGM29_19055). Then: Isocitrate <=> cis-Aconitate + H2O (R01900, EC 4.2.1.3). Catalysed by aconitate hydratase: NGM29_02775, acnA. Alternatively: Citrate <=> Isocitrate (R01324, EC 4.2.1.3). Catalysed by aconitate hydratase: NGM29_02775, acnA.
3. Isocitrate <=> 2-Oxoglutarate. Isocitrate + NADP+ <=> Oxalosuccinate + NADPH + H+ (R01899, EC 1.1.1.42). Catalysed by isocitrate dehydrogenase: icd (NGM29_04285). Then: Oxalosuccinate <=> 2-Oxoglutarate + CO2 (R00268, EC 1.1.1.42). Catalysed by isocitrate dehydrogenase: icd. Alternatively: Isocitrate + NADP+ <=> 2-Oxoglutarate + CO2 + NADPH + H+ (R00267, EC 1.1.1.42). Catalysed by isocitrate dehydrogenase: icd.
4. 2-Oxoglutarate + Enzyme N6-(lipoyl)lysine => [Dihydrolipoyllysine-residue succinyltransferase] S-succinyldihydrolipoyllysine. Reaction R00621 then R03316 or R01700. No gene is listed for this step.
5. [Dihydrolipoyllysine-residue succinyltransferase] S-succinyldihydrolipoyllysine => Succinyl-CoA + Enzyme N6-(dihydrolipoyl)lysine. Reaction R02570. No gene is listed for this step.
6. Enzyme N6-(dihydrolipoyl)lysine <=> Enzyme N6-(lipoyl)lysine. Enzyme N6-(dihydrolipoyl)lysine + NAD+ <=> Enzyme N6-(lipoyl)lysine + NADH + H+ (R07618, EC 1.8.1.4). Catalysed by dihydrolipoyl dehydrogenase: lpdA (NGM29_03020), lpdA (NGM29_18885).
Alternative to steps 4-5: 2-Oxoglutarate <=> Succinyl-CoA. 2 Reduced ferredoxin + Succinyl-CoA + CO2 + 2 H+ <=> 2 Oxidized ferredoxin + 2-Oxoglutarate + CoA (R01197, EC 1.2.7.11, 1.2.7.3). Catalysed by 2-oxoglutarate/2-oxoacid ferredoxin oxidoreductase subunit alpha: NGM29_10945; 2-oxoglutarate/2-oxoacid ferredoxin oxidoreductase subunit beta: NGM29_10950.
7. Succinyl-CoA <=> Succinate. ATP + Succinate + CoA <=> ADP + Orthophosphate + Succinyl-CoA (R00405, EC 6.2.1.5). Catalysed by succinyl-CoA synthetase alpha subunit: sucD (NGM29_10120); succinyl-CoA synthetase beta subunit: sucC (NGM29_10125).
8. Succinate <=> Fumarate. Quinone + Succinate <=> Hydroquinone + Fumarate (R02164, EC 1.3.5.1). Catalysed by succinate dehydrogenase flavoprotein subunit: NGM29_17715; succinate dehydrogenase iron-sulfur subunit: NGM29_17720; succinate dehydrogenase cytochrome b subunit: sdhC (NGM29_17730); succinate dehydrogenase membrane anchor subunit: NGM29_17725.
9. Fumarate <=> (S)-Malate. (S)-Malate <=> Fumarate + H2O (R01082, EC 4.2.1.2). Catalysed by fumarate hydratase, class II: NGM29_15080.
10. (S)-Malate <=> Oxaloacetate. (S)-Malate + NAD+ <=> Oxaloacetate + NADH + H+ (R00342, EC 1.1.1.37). Catalysed by malate dehydrogenase: mdh (NGM29_05070).

## Reaction sequence 2
1. alpha-D-Glucose <=> alpha-D-Glucose 6-phosphate. ATP + alpha-D-Glucose <=> ADP + alpha-D-Glucose 6-phosphate (R01786, EC 2.7.1.2). Catalysed by glucokinase: NGM29_05530, NGM29_05875, NGM29_09250. Alternatively: alpha-D-Glucose + ADP <=> alpha-D-Glucose 6-phosphate + AMP (R09085, EC 2.7.1.147). Catalysed by ADP-dependent phosphofructokinase/glucokinase: NGM29_19280.
2. alpha-D-Glucose 6-phosphate <=> D-Fructose 6-phosphate (R13199, EC 5.3.1.9). Catalysed by glucose-6-phosphate isomerase: NGM29_04570.
3. D-Fructose 6-phosphate <=> D-Fructose 1,6-bisphosphate. ADP + D-Fructose 6-phosphate <=> AMP + D-Fructose 1,6-bisphosphate (R05805, EC 2.7.1.146). Catalysed by ADP-dependent phosphofructokinase/glucokinase: NGM29_19280.
4. D-Fructose 1,6-bisphosphate <=> Glycerone phosphate + D-Glyceraldehyde 3-phosphate (R01068, EC 4.1.2.13). Catalysed by fructose-bisphosphate aldolase, class I: NGM29_00150, NGM29_19285; fructose-bisphosphate aldolase / 2-amino-3,7-dideoxy-D-threo-hept-6-ulosonate synthase: NGM29_18115.
5. Glycerone phosphate <=> D-Glyceraldehyde 3-phosphate. D-Glyceraldehyde 3-phosphate <=> Glycerone phosphate (R01015, EC 5.3.1.1). Catalysed by triosephosphate isomerase (TIM): tpiA (NGM29_14350).
6. D-Glyceraldehyde 3-phosphate <=> 3-Phospho-D-glyceroyl phosphate. D-Glyceraldehyde 3-phosphate + Orthophosphate + NAD+ <=> 3-Phospho-D-glyceroyl phosphate + NADH + H+ (R01061, EC 1.2.1.12, 1.2.1.59). Catalysed by glyceraldehyde 3-phosphate dehydrogenase (phosphorylating): gap (NGM29_05045); glyceraldehyde-3-phosphate dehydrogenase (NAD(P)+) (phosphorylating): NGM29_05040. Alternatively: D-Glyceraldehyde 3-phosphate + Orthophosphate + NADP+ <=> 3-Phospho-D-glyceroyl phosphate + NADPH + H+ (R01063, EC 1.2.1.59). Catalysed by glyceraldehyde-3-phosphate dehydrogenase (NAD(P)+) (phosphorylating): NGM29_05040.
7. 3-Phospho-D-glyceroyl phosphate <=> 3-Phospho-D-glycerate. ATP + 3-Phospho-D-glycerate <=> ADP + 3-Phospho-D-glyceroyl phosphate (R01512, EC 2.7.2.3). Catalysed by phosphoglycerate kinase: NGM29_05050.
8. 3-Phospho-D-glycerate <=> 2-Phospho-D-glycerate. 2-Phospho-D-glycerate <=> 3-Phospho-D-glycerate (R01518, EC 5.4.2.11, 5.4.2.12). Catalysed by 2,3-bisphosphoglycerate-dependent phosphoglycerate mutase: NGM29_01085; 2,3-bisphosphoglycerate-independent phosphoglycerate mutase: gpmI (NGM29_02590).
9. 2-Phospho-D-glycerate <=> Phosphoenolpyruvate. 2-Phospho-D-glycerate <=> Phosphoenolpyruvate + H2O (R00658, EC 4.2.1.11). Catalysed by enolase 1/2/3: eno (NGM29_08460).
10. Phosphoenolpyruvate <=> Pyruvate. ATP + Pyruvate <=> ADP + Phosphoenolpyruvate (R00200, EC 2.7.1.40). Catalysed by pyruvate kinase: pyk (NGM29_17455).

## Reaction sequence 3
1. Pyruvate <=> (S)-2-Acetolactate. (S)-2-Acetolactate + CO2 <=> 2 Pyruvate (R00226, EC 2.2.1.6). Catalysed by acetolactate synthase I/II/III large subunit: NGM29_06620, ilvB (NGM29_07720), NGM29_07775, NGM29_11155; acetolactate synthase I/III small subunit: ilvN (NGM29_07715).
2. (S)-2-Acetolactate <=> 3-Hydroxy-3-methyl-2-oxobutanoic acid (R05071, EC 1.1.1.86). Catalysed by ketol-acid reductoisomerase: ilvC (NGM29_07710).
3. 3-Hydroxy-3-methyl-2-oxobutanoic acid => (R)-2,3-Dihydroxy-3-methylbutanoate. (R)-2,3-Dihydroxy-3-methylbutanoate + NADP+ <=> 3-Hydroxy-3-methyl-2-oxobutanoic acid + NADPH + H+ (R04440, EC 1.1.1.86). Catalysed by ketol-acid reductoisomerase: ilvC.
Alternative to steps 2-3: (S)-2-Acetolactate => (R)-2,3-Dihydroxy-3-methylbutanoate. (R)-2,3-Dihydroxy-3-methylbutanoate + NADP+ <=> (S)-2-Acetolactate + NADPH + H+ (R04439, EC 1.1.1.86). Catalysed by ketol-acid reductoisomerase: ilvC.
4. (R)-2,3-Dihydroxy-3-methylbutanoate <=> 3-Methyl-2-oxobutanoic acid. (R)-2,3-Dihydroxy-3-methylbutanoate <=> 3-Methyl-2-oxobutanoic acid + H2O (R04441, EC 4.2.1.9). Catalysed by dihydroxy-acid dehydratase: ilvD (NGM29_09340), ilvD (NGM29_18725).
5. 3-Methyl-2-oxobutanoic acid <=> L-Valine. L-Valine + 2-Oxoglutarate <=> 3-Methyl-2-oxobutanoic acid + L-Glutamate (R01214, EC 2.6.1.42). Catalysed by branched-chain amino acid aminotransferase: NGM29_09545, NGM29_15605.
6. New starting compound: 2-Oxobutanoate <=> (S)-2-Aceto-2-hydroxybutanoate. Pyruvate + 2-Oxobutanoate <=> (S)-2-Aceto-2-hydroxybutanoate + CO2 (R08648, EC 2.2.1.6). Catalysed by acetolactate synthase I/II/III large subunit: NGM29_06620, ilvB, NGM29_07775, NGM29_11155; acetolactate synthase I/III small subunit: ilvN.
7. (S)-2-Aceto-2-hydroxybutanoate <=> (R)-3-Hydroxy-3-methyl-2-oxopentanoate (R05069, EC 1.1.1.86). Catalysed by ketol-acid reductoisomerase: ilvC.
8. (R)-3-Hydroxy-3-methyl-2-oxopentanoate => (R)-2,3-Dihydroxy-3-methylpentanoate. (R)-2,3-Dihydroxy-3-methylpentanoate + NADP+ <=> (R)-3-Hydroxy-3-methyl-2-oxopentanoate + NADPH + H+ (R05068, EC 1.1.1.86). Catalysed by ketol-acid reductoisomerase: ilvC.
9. (R)-2,3-Dihydroxy-3-methylpentanoate <=> (S)-3-Methyl-2-oxopentanoic acid. (R)-2,3-Dihydroxy-3-methylpentanoate <=> (S)-3-Methyl-2-oxopentanoic acid + H2O (R05070, EC 4.2.1.9). Catalysed by dihydroxy-acid dehydratase: ilvD.
10. (S)-3-Methyl-2-oxopentanoic acid <=> L-Isoleucine. L-Isoleucine + 2-Oxoglutarate <=> (S)-3-Methyl-2-oxopentanoic acid + L-Glutamate (R02199, EC 2.6.1.42). Catalysed by branched-chain amino acid aminotransferase: NGM29_09545, NGM29_15605.

## Reaction sequence 4
1. 5-Phospho-alpha-D-ribose 1-diphosphate + L-Glutamine <=> 5-Phosphoribosylamine. 5-Phosphoribosylamine + Diphosphate + L-Glutamate <=> L-Glutamine + 5-Phospho-alpha-D-ribose 1-diphosphate + H2O (R01072, EC 2.4.2.14). Catalysed by amidophosphoribosyltransferase: purF (NGM29_17565).
2. 5-Phosphoribosylamine <=> 5'-Phosphoribosylglycinamide. ATP + 5-Phosphoribosylamine + Glycine <=> ADP + Orthophosphate + 5'-Phosphoribosylglycinamide (R04144, EC 6.3.4.13). Catalysed by phosphoribosylamine---glycine ligase: purD (NGM29_14065).
3. 5'-Phosphoribosylglycinamide <=> 5'-Phosphoribosyl-N-formylglycinamide. 10-Formyltetrahydrofolate + 5'-Phosphoribosylglycinamide <=> Tetrahydrofolate + 5'-Phosphoribosyl-N-formylglycinamide (R04325, EC 2.1.2.2). Catalysed by phosphoribosylglycinamide/phosphoribosylaminoimidazolecarboxamide formyltransferase: purH (NGM29_01545).
4. 5'-Phosphoribosyl-N-formylglycinamide <=> 2-(Formamido)-N1-(5'-phosphoribosyl)acetamidine. ATP + 5'-Phosphoribosyl-N-formylglycinamide + L-Glutamine + H2O <=> ADP + Orthophosphate + 2-(Formamido)-N1-(5'-phosphoribosyl)acetamidine + L-Glutamate (R04463, EC 6.3.5.3). Catalysed by phosphoribosylformylglycinamidine synthase subunit PurS: purS (NGM29_04970); phosphoribosylformylglycinamidine synthase subunit PurQ / glutaminase: purQ (NGM29_04975); phosphoribosylformylglycinamidine synthase subunit PurL: purL (NGM29_00565).
5. 2-(Formamido)-N1-(5'-phosphoribosyl)acetamidine <=> Aminoimidazole ribotide. ATP + 2-(Formamido)-N1-(5'-phosphoribosyl)acetamidine <=> ADP + Orthophosphate + Aminoimidazole ribotide (R04208, EC 6.3.3.1). Catalysed by phosphoribosylformylglycinamidine cyclo-ligase: purM (NGM29_18215).
6. Aminoimidazole ribotide <=> 5-Carboxyamino-1-(5-phospho-D-ribosyl)imidazole. ATP + Aminoimidazole ribotide + HCO3- <=> ADP + Orthophosphate + 5-Carboxyamino-1-(5-phospho-D-ribosyl)imidazole (R07404, EC 6.3.4.18). Catalysed by 5-(carboxyamino)imidazole ribonucleotide synthase: NGM29_16405.
7. 5-Carboxyamino-1-(5-phospho-D-ribosyl)imidazole <=> 1-(5-Phospho-D-ribosyl)-5-amino-4-imidazolecarboxylate (R07405, EC 5.4.99.18). Catalysed by 5-(carboxyamino)imidazole ribonucleotide mutase: NGM29_16410.
8. 1-(5-Phospho-D-ribosyl)-5-amino-4-imidazolecarboxylate <=> 1-(5'-Phosphoribosyl)-5-amino-4-(N-succinocarboxamide)-imidazole. ATP + 1-(5-Phospho-D-ribosyl)-5-amino-4-imidazolecarboxylate + L-Aspartate <=> ADP + Orthophosphate + 1-(5'-Phosphoribosyl)-5-amino-4-(N-succinocarboxamide)-imidazole (R04591, EC 6.3.2.6). Catalysed by phosphoribosylaminoimidazole-succinocarboxamide synthase: NGM29_04330.
9. 1-(5'-Phosphoribosyl)-5-amino-4-(N-succinocarboxamide)-imidazole <=> 1-(5'-Phosphoribosyl)-5-amino-4-imidazolecarboxamide. 1-(5'-Phosphoribosyl)-5-amino-4-(N-succinocarboxamide)-imidazole <=> Fumarate + 1-(5'-Phosphoribosyl)-5-amino-4-imidazolecarboxamide (R04559, EC 4.3.2.2). Catalysed by adenylosuccinate lyase: purB (NGM29_01550).
10. 1-(5'-Phosphoribosyl)-5-amino-4-imidazolecarboxamide <=> 1-(5'-Phosphoribosyl)-5-formamido-4-imidazolecarboxamide. 10-Formyltetrahydrofolate + 1-(5'-Phosphoribosyl)-5-amino-4-imidazolecarboxamide <=> Tetrahydrofolate + 1-(5'-Phosphoribosyl)-5-formamido-4-imidazolecarboxamide (R04560, EC 2.1.2.3). Catalysed by phosphoribosylglycinamide/phosphoribosylaminoimidazolecarboxamide formyltransferase: purH.
11. 1-(5'-Phosphoribosyl)-5-formamido-4-imidazolecarboxamide <=> IMP. IMP + H2O <=> 1-(5'-Phosphoribosyl)-5-formamido-4-imidazolecarboxamide (R01127, EC 3.5.4.10). Catalysed by IMP cyclohydrolase: NGM29_03180.

## Reaction sequence 5
1. Oxaloacetate <=> Phosphoenolpyruvate. ATP + Oxaloacetate <=> ADP + Phosphoenolpyruvate + CO2 (R00341, EC 4.1.1.49). Catalysed by phosphoenolpyruvate carboxykinase (ATP): NGM29_11145.
2. Phosphoenolpyruvate <=> 2-Phospho-D-glycerate. Reaction R00658 (eno), as in step 9 of reaction sequence 2.
3. 2-Phospho-D-glycerate <=> 3-Phospho-D-glycerate. Reaction R01518 (NGM29_01085, gpmI), as in step 8 of reaction sequence 2.
4. 3-Phospho-D-glycerate <=> 3-Phospho-D-glyceroyl phosphate. Reaction R01512 (NGM29_05050), as in step 7 of reaction sequence 2.
5. 3-Phospho-D-glyceroyl phosphate <=> D-Glyceraldehyde 3-phosphate. Reaction R01061 (gap, NGM29_05040), as in step 6 of reaction sequence 2. Alternatively: Reaction R01063 (NGM29_05040), as in step 6 of reaction sequence 2.
6. D-Glyceraldehyde 3-phosphate <=> Glycerone phosphate. Reaction R01015 (tpiA), as in step 5 of reaction sequence 2.
7. Glycerone phosphate + D-Glyceraldehyde 3-phosphate <=> D-Fructose 1,6-bisphosphate. Reaction R01068 (NGM29_00150, NGM29_19285, NGM29_18115), as in step 4 of reaction sequence 2.
8. D-Fructose 1,6-bisphosphate <=> D-Fructose 6-phosphate. D-Fructose 1,6-bisphosphate + H2O <=> D-Fructose 6-phosphate + Orthophosphate (R00762, EC 3.1.3.11). Catalysed by fructose-1,6-bisphosphatase I: NGM29_00155.

## Reaction sequence 6
1. ADP <=> dADP. dADP + Thioredoxin disulfide + H2O <=> Thioredoxin + ADP (R02017, EC 1.17.4.1). Catalysed by ribonucleoside-diphosphate reductase alpha chain: NGM29_02690, NGM29_12215; ribonucleoside-diphosphate reductase beta chain: NGM29_02695.
2. dADP <=> dATP. ATP + dADP <=> ADP + dATP (R01137, EC 2.7.4.6). Catalysed by nucleoside-diphosphate kinase: ndk (NGM29_10905).
3. New starting compound: GDP <=> dGDP. dGDP + Thioredoxin disulfide + H2O <=> GDP + Thioredoxin (R02019, EC 1.17.4.1). Catalysed by ribonucleoside-diphosphate reductase alpha chain: NGM29_02690, NGM29_12215; ribonucleoside-diphosphate reductase beta chain: NGM29_02695.
4. dGDP <=> dGTP. ATP + dGDP <=> ADP + dGTP (R01857, EC 2.7.4.6). Catalysed by nucleoside-diphosphate kinase: ndk.
5. New starting compound: CDP <=> dCDP. dCDP + Thioredoxin disulfide + H2O <=> Thioredoxin + CDP (R02024, EC 1.17.4.1). Catalysed by ribonucleoside-diphosphate reductase alpha chain: NGM29_02690, NGM29_12215; ribonucleoside-diphosphate reductase beta chain: NGM29_02695.
6. dCDP <=> dCTP. ATP + dCDP <=> ADP + dCTP (R02326, EC 2.7.4.6). Catalysed by nucleoside-diphosphate kinase: ndk.
7. New starting compound: UDP <=> dUDP. dUDP + Thioredoxin disulfide + H2O <=> Thioredoxin + UDP (R02018, EC 1.17.4.1). Catalysed by ribonucleoside-diphosphate reductase alpha chain: NGM29_02690, NGM29_12215; ribonucleoside-diphosphate reductase beta chain: NGM29_02695.
8. dUDP <=> dUTP. ATP + dUDP <=> ADP + dUTP (R02331, EC 2.7.4.6). Catalysed by nucleoside-diphosphate kinase: ndk.

## Reaction sequence 7
1. 3-Methyl-2-oxobutanoic acid <=> 2-Dehydropantoate. 5,10-Methylenetetrahydrofolate + 3-Methyl-2-oxobutanoic acid + H2O <=> Tetrahydrofolate + 2-Dehydropantoate (R01226, EC 2.1.2.11). Catalysed by 3-methyl-2-oxobutanoate hydroxymethyltransferase: panB (NGM29_12560).
2. 2-Dehydropantoate <=> (R)-Pantoate. (R)-Pantoate + NADP+ <=> 2-Dehydropantoate + NADPH + H+ (R02472, EC 1.1.1.169). Catalysed by 2-dehydropantoate 2-reductase: NGM29_02675.
3. (R)-Pantoate <=> (R)-4-Phosphopantoate. ATP + (R)-Pantoate <=> ADP + (R)-4-Phosphopantoate (R09378, EC 2.7.1.169). Catalysed by pantoate kinase: NGM29_17030.
4. (R)-4-Phosphopantoate <=> D-4'-Phosphopantothenate. ATP + (R)-4-Phosphopantoate + beta-Alanine <=> AMP + Diphosphate + D-4'-Phosphopantothenate (R09379, EC 6.3.2.36). Catalysed by 4-phosphopantoate---beta-alanine ligase: NGM29_17010.
5. D-4'-Phosphopantothenate <=> (R)-4'-Phosphopantothenoyl-L-cysteine. CTP + D-4'-Phosphopantothenate + L-Cysteine <=> CMP + Diphosphate + (R)-4'-Phosphopantothenoyl-L-cysteine (R04231, EC 6.3.2.5). Catalysed by phosphopantothenoylcysteine decarboxylase / phosphopantothenate---cysteine ligase: coaBC (NGM29_18080).
6. (R)-4'-Phosphopantothenoyl-L-cysteine <=> Pantetheine 4'-phosphate. (R)-4'-Phosphopantothenoyl-L-cysteine <=> Pantetheine 4'-phosphate + CO2 (R03269, EC 4.1.1.36). Catalysed by phosphopantothenoylcysteine decarboxylase / phosphopantothenate---cysteine ligase: coaBC.
7. Pantetheine 4'-phosphate <=> Dephospho-CoA. ATP + Pantetheine 4'-phosphate <=> Diphosphate + Dephospho-CoA (R03035, EC 2.7.7.3). Catalysed by pantetheine-phosphate adenylyltransferase: NGM29_10165.
8. Dephospho-CoA <=> CoA. GTP + Dephospho-CoA <=> GDP + CoA (R12608, EC 2.7.1.237). Catalysed by GTP-dependent dephospho-CoA kinase: NGM29_00215.

## Reaction sequence 8 (genes listed for only part of it)
1. Acetyl-CoA <=> Acetoacetyl-CoA. 2 Acetyl-CoA <=> CoA + Acetoacetyl-CoA (R00238, EC 2.3.1.16, 2.3.1.9). Catalysed by acetyl-CoA C-acetyltransferase: NGM29_09035, NGM29_09045, NGM29_09450, NGM29_12425; acetyl-CoA acyltransferase: NGM29_05830, NGM29_09275.
2. Acetoacetyl-CoA + Acetyl-CoA <=> (S)-3-Hydroxy-3-methylglutaryl-CoA. (S)-3-Hydroxy-3-methylglutaryl-CoA + CoA <=> Acetyl-CoA + H2O + Acetoacetyl-CoA (R01978, EC 2.3.3.10). Catalysed by hydroxymethylglutaryl-CoA synthase: NGM29_11105.
3. (S)-3-Hydroxy-3-methylglutaryl-CoA <=> (R)-Mevalonate. (R)-Mevalonate + CoA + 2 NADP+ <=> (S)-3-Hydroxy-3-methylglutaryl-CoA + 2 NADPH + 2 H+ (R02082, EC 1.1.1.34). Catalysed by hydroxymethylglutaryl-CoA reductase (NADPH): hmgA (NGM29_02140).
4. (R)-Mevalonate <=> (R)-5-Phosphomevalonate. ATP + (R)-Mevalonate <=> ADP + (R)-5-Phosphomevalonate (R02245, EC 2.7.1.36). Catalysed by mevalonate kinase: mvk (NGM29_07785).
5. (R)-5-Phosphomevalonate <=> trans-Anhydromevalonate 5-phosphate. Reaction R12894. No gene is listed for this step.
6. trans-Anhydromevalonate 5-phosphate <=> Isopentenyl phosphate. Reaction R12895. No gene is listed for this step.
Alternative to steps 5-6: (R)-5-Phosphomevalonate <=> Isopentenyl phosphate. (R)-5-Phosphomevalonate + ATP <=> Isopentenyl phosphate + ADP + Orthophosphate + CO2 (R10561, EC 4.1.1.99). Catalysed by phosphomevalonate decarboxylase: mvaD (NGM29_17685).
7. From the product of step 3: (R)-Mevalonate <=> (R)-Mevalonate 3-phosphate. Reaction R10779. No gene is listed for this step.
8. (R)-Mevalonate 3-phosphate <=> (R)-Mevalonate 3,5-bisphosphate. Reaction R10780. No gene is listed for this step.
9. (R)-Mevalonate 3,5-bisphosphate <=> Isopentenyl phosphate. Reaction R10781. No gene is listed for this step.
10. Isopentenyl phosphate <=> Isopentenyl diphosphate. ATP + Isopentenyl phosphate <=> ADP + Isopentenyl diphosphate (R10093, EC 2.7.4.26). Catalysed by isopentenyl phosphate kinase: NGM29_07780.
11. Isopentenyl diphosphate <=> Dimethylallyl diphosphate (R01123, EC 5.3.3.2). Catalysed by isopentenyl-diphosphate Delta-isomerase: fni (NGM29_03075), NGM29_04960.

## Reaction sequence 9
1. Chorismate <=> Anthranilate. Chorismate + Ammonia <=> Anthranilate + Pyruvate + H2O (R00985, EC 4.1.3.27). Catalysed by anthranilate synthase component I: trpE (NGM29_12200), pabB (NGM29_15615); anthranilate synthase component II: NGM29_12205, NGM29_15610. Alternatively: Chorismate + L-Glutamine <=> Anthranilate + Pyruvate + L-Glutamate (R00986, EC 4.1.3.27). Catalysed by anthranilate synthase component I: trpE, pabB; anthranilate synthase component II: NGM29_12205, NGM29_15610.
2. Anthranilate <=> N-(5-Phospho-D-ribosyl)anthranilate. N-(5-Phospho-D-ribosyl)anthranilate + Diphosphate <=> Anthranilate + 5-Phospho-alpha-D-ribose 1-diphosphate (R01073, EC 2.4.2.18). Catalysed by anthranilate phosphoribosyltransferase: trpD (NGM29_12190), NGM29_17965.
3. N-(5-Phospho-D-ribosyl)anthranilate <=> 1-(2-Carboxyphenylamino)-1-deoxy-D-ribulose 5-phosphate (R03509, EC 5.3.1.24). Catalysed by phosphoribosylanthranilate isomerase: NGM29_12195.
4. 1-(2-Carboxyphenylamino)-1-deoxy-D-ribulose 5-phosphate <=> Indoleglycerol phosphate. 1-(2-Carboxyphenylamino)-1-deoxy-D-ribulose 5-phosphate <=> Indoleglycerol phosphate + CO2 + H2O (R03508, EC 4.1.1.48). Catalysed by indole-3-glycerol phosphate synthase: NGM29_18130.
5. Indoleglycerol phosphate <=> L-Tryptophan. L-Serine + Indoleglycerol phosphate <=> L-Tryptophan + D-Glyceraldehyde 3-phosphate + H2O (R02722, EC 4.2.1.20). Catalysed by tryptophan synthase alpha chain: trpA (NGM29_18120); tryptophan synthase beta chain: trpB (NGM29_18125).

## Reaction sequence 10
1. L-Aspartate <=> 4-Phospho-L-aspartate. ATP + L-Aspartate <=> ADP + 4-Phospho-L-aspartate (R00480, EC 2.7.2.4). Catalysed by aspartate kinase: NGM29_01095.
2. 4-Phospho-L-aspartate <=> L-Aspartate 4-semialdehyde. L-Aspartate 4-semialdehyde + Orthophosphate + NADP+ <=> 4-Phospho-L-aspartate + NADPH + H+ (R02291, EC 1.2.1.11). Catalysed by aspartate-semialdehyde dehydrogenase: asd (NGM29_13545).
3. L-Aspartate 4-semialdehyde <=> L-Homoserine. L-Homoserine + NAD+ <=> L-Aspartate 4-semialdehyde + NADH + H+ (R01773, EC 1.1.1.3). Catalysed by homoserine dehydrogenase: NGM29_09230. Alternatively: L-Homoserine + NADP+ <=> L-Aspartate 4-semialdehyde + NADPH + H+ (R01775, EC 1.1.1.3). Catalysed by homoserine dehydrogenase: NGM29_09230.
4. L-Homoserine <=> O-Phospho-L-homoserine. ATP + L-Homoserine <=> ADP + O-Phospho-L-homoserine (R01771, EC 2.7.1.39). Catalysed by homoserine kinase: NGM29_01655.
5. O-Phospho-L-homoserine <=> L-Threonine. O-Phospho-L-homoserine + H2O <=> L-Threonine + Orthophosphate (R01466, EC 4.2.3.1). Catalysed by threonine synthase: thrC (NGM29_01800), NGM29_02155, thrC (NGM29_06775), NGM29_12780, NGM29_17980.

## Reaction sequence 11
1. 5-Amino-6-(1-D-ribitylamino)uracil <=> 5-Amino-5-(4-hydroxybenzyl)-6-(D-ribitylimino)-5,6-dihydrouracil. 5-Amino-6-(1-D-ribitylamino)uracil + L-Tyrosine + S-Adenosyl-L-methionine <=> 5-Amino-5-(4-hydroxybenzyl)-6-(D-ribitylimino)-5,6-dihydrouracil + Iminoglycine + L-Methionine + 5'-Deoxyadenosine (R12161, EC 2.5.1.147). Catalysed by 5-amino-6-(D-ribitylamino)uracil---L-tyrosine 4-hydroxyphenyl transferase: cofH (NGM29_04345).
2. 5-Amino-5-(4-hydroxybenzyl)-6-(D-ribitylimino)-5,6-dihydrouracil <=> 7,8-Didemethyl-8-hydroxy-5-deazariboflavin. 5-Amino-5-(4-hydroxybenzyl)-6-(D-ribitylimino)-5,6-dihydrouracil + S-Adenosyl-L-methionine <=> 7,8-Didemethyl-8-hydroxy-5-deazariboflavin + Ammonia + L-Methionine + 5'-Deoxyadenosine (R12162, EC 4.3.1.32). Catalysed by 7,8-didemethyl-8-hydroxy-5-deazariboflavin synthase: cofG (NGM29_15930).
3. New starting compound: (2S)-2-Phospholactate <=> (2S)-Lactyl-2-diphospho-5'-guanosine. (2S)-2-Phospholactate + GTP <=> (2S)-Lactyl-2-diphospho-5'-guanosine + Diphosphate (R09397, EC 2.7.7.68). Catalysed by 2-phospho-L-lactate/phosphoenolpyruvate guanylyltransferase: cofC (NGM29_15925).
4. (2S)-Lactyl-2-diphospho-5'-guanosine + 7,8-Didemethyl-8-hydroxy-5-deazariboflavin <=> Coenzyme F420-0. 7,8-Didemethyl-8-hydroxy-5-deazariboflavin + (2S)-Lactyl-2-diphospho-5'-guanosine <=> Coenzyme F420-0 + GMP (R09398, EC 2.7.8.28). Catalysed by LPPG:FO 2-phospho-L-lactate transferase: cofD (NGM29_11995).
5. Coenzyme F420-0 <=> Coenzyme F420-1. Coenzyme F420-0 + GTP + L-Glutamate <=> Coenzyme F420-1 + GDP + Orthophosphate (R09399, EC 6.3.2.31). Catalysed by coenzyme F420-0:L-glutamate ligase / coenzyme F420-1:gamma-L-glutamate ligase: NGM29_00755.
6. Coenzyme F420-1 <=> Coenzyme F420. Coenzyme F420-1 + GTP + L-Glutamate <=> Coenzyme F420 + GDP + Orthophosphate (R09400, EC 6.3.2.34). Catalysed by coenzyme F420-0:L-glutamate ligase / coenzyme F420-1:gamma-L-glutamate ligase: NGM29_00755.

## Reaction sequence 12
1. UDP <=> dUDP. Reaction R02018 (NGM29_02690, NGM29_12215, NGM29_02695), as in step 7 of reaction sequence 6.
2. dUDP <=> dUTP. Reaction R02331 (ndk), as in step 8 of reaction sequence 6.
3. dUTP <=> dUMP. dUTP + H2O <=> dUMP + Diphosphate (R02100, EC 3.6.1.23). Catalysed by dUTP diphosphatase: NGM29_04040.
4. dUMP <=> dTMP. dUMP + 5,10-Methylenetetrahydrofolate <=> Dihydrofolate + dTMP (R02101, EC 2.1.1.45). Catalysed by thymidylate synthase: thyA (NGM29_14070).
5. dTMP <=> dTDP. ATP + dTMP <=> ADP + dTDP (R02094, EC 2.7.4.9). Catalysed by dTMP kinase: tmk (NGM29_15905).
6. dTDP <=> dTTP. ATP + dTDP <=> ADP + dTTP (R02093, EC 2.7.4.6). Catalysed by nucleoside-diphosphate kinase: ndk.

## Reaction sequence 13 (genes listed for only part of it)
1. Uridine <=> alpha-D-Ribose 1-phosphate. Uridine + Orthophosphate <=> Uracil + alpha-D-Ribose 1-phosphate (R01876, EC 2.4.2.3). Catalysed by uridine phosphorylase: NGM29_12735.
2. New starting compound: Guanosine <=> alpha-D-Ribose 1-phosphate. Guanosine + Orthophosphate <=> Guanine + alpha-D-Ribose 1-phosphate (R02147, EC 2.4.2.15). Catalysed by guanosine phosphorylase: NGM29_17205.
3. alpha-D-Ribose 1-phosphate <=> D-Ribose 1,5-bisphosphate. alpha-D-Ribose 1-phosphate + ATP <=> D-Ribose 1,5-bisphosphate + ADP (R13089, EC 2.7.1.239). Catalysed by alpha-D-ribose-1-phosphate 5-kinase (ATP): NGM29_17195.
4. New starting compound: AMP <=> D-Ribose 1,5-bisphosphate. Reaction R10836. No gene is listed for this step.
5. New starting compound: CMP <=> D-Ribose 1,5-bisphosphate. Reaction R10837. No gene is listed for this step.
6. New starting compound: UMP <=> D-Ribose 1,5-bisphosphate. Reaction R10838. No gene is listed for this step.
7. D-Ribose 1,5-bisphosphate <=> D-Ribulose 1,5-bisphosphate (R10555, EC 5.3.1.29). Catalysed by ribose 1,5-bisphosphate isomerase: NGM29_17185.
8. D-Ribulose 1,5-bisphosphate <=> 3-Phospho-D-glycerate. Reaction R03140. No gene is listed for this step.
9. From the product of step 7: D-Ribulose 1,5-bisphosphate <=> D-Ribulose 1-phosphate. D-Ribulose 1,5-bisphosphate + H2O <=> D-Ribulose 1-phosphate + Orthophosphate (R13090, EC 3.1.3.109). Catalysed by ribulose-1,5-bisphosphate 5-phosphatase: NGM29_12510.
10. D-Ribulose 1-phosphate <=> Glycerone phosphate. D-Ribulose 1-phosphate <=> Glycerone phosphate + Glycolaldehyde (R12696, EC 4.1.2.-). Catalysed by ribulose 1-phosphate aldolase: NGM29_12505.

## Reaction sequence 14
1. Lycopene <=> Dihydroisopentenyldehydrorhodopin. Dimethylallyl diphosphate + Lycopene + H2O <=> Dihydroisopentenyldehydrorhodopin + Diphosphate (R12285, EC 2.5.1.150). Catalysed by lycopene elongase/hydratase (dihydrobisanhydrobacterioruberin-forming): NGM29_09965.
2. Dihydroisopentenyldehydrorhodopin <=> Isopentenyldehydrorhodopin. Dihydroisopentenyldehydrorhodopin + Acceptor <=> Isopentenyldehydrorhodopin + Reduced acceptor (R12708, EC 1.3.99.37). Catalysed by 1-hydroxy-2-isopentenylcarotenoid 3,4-desaturase: crtI (NGM29_09970).
3. Isopentenyldehydrorhodopin <=> Dihydrobisanhydrobacterioruberin. Dimethylallyl diphosphate + Isopentenyldehydrorhodopin + H2O <=> Dihydrobisanhydrobacterioruberin + Diphosphate (R12286, EC 2.5.1.150). Catalysed by lycopene elongase/hydratase (dihydrobisanhydrobacterioruberin-forming): NGM29_09965.
4. Dihydrobisanhydrobacterioruberin <=> Bisanhydrobacterioruberin. Dihydrobisanhydrobacterioruberin + Acceptor <=> Bisanhydrobacterioruberin + Reduced acceptor (R12709, EC 1.3.99.37). Catalysed by 1-hydroxy-2-isopentenylcarotenoid 3,4-desaturase: crtI.
5. Bisanhydrobacterioruberin <=> Monoanhydrobacterioruberin. Monoanhydrobacterioruberin <=> Bisanhydrobacterioruberin + H2O (R12712, EC 4.2.1.161). Catalysed by bisanhydrobacterioruberin hydratase: NGM29_09960.
6. Monoanhydrobacterioruberin <=> Bacterioruberin. Bacterioruberin <=> Monoanhydrobacterioruberin + H2O (R12711, EC 4.2.1.161). Catalysed by bisanhydrobacterioruberin hydratase: NGM29_09960.

## Reaction sequence 15
1. UMP <=> UDP. ATP + UMP <=> ADP + UDP (R00158, EC 2.7.4.22). Catalysed by uridylate kinase: pyrH (NGM29_04700).
2. UDP <=> UTP. ATP + UDP <=> ADP + UTP (R00156, EC 2.7.4.6). Catalysed by nucleoside-diphosphate kinase: ndk.
3. UTP <=> CTP. ATP + UTP + Ammonia <=> ADP + Orthophosphate + CTP (R00571, EC 6.3.4.2). Catalysed by CTP synthase: pyrG (NGM29_02170). Alternatively: ATP + UTP + L-Glutamine + H2O <=> ADP + Orthophosphate + CTP + L-Glutamate (R00573, EC 6.3.4.2). Catalysed by CTP synthase: pyrG.
4. CTP <=> CDP. ATP + CDP <=> ADP + CTP (R00570, EC 2.7.4.6). Catalysed by nucleoside-diphosphate kinase: ndk.

## Reaction sequence 16
1. L-Glutamate <=> LysW-L-glutamate. L-Glutamate + alpha-Aminoadipate carrier protein LysW + ATP <=> LysW-L-glutamate + ADP + Orthophosphate (R10929, EC 6.3.2.60). Catalysed by glutamate---[amino group carrier protein] ligase: lysX (NGM29_05185).
2. LysW-L-glutamate <=> LysW-L-glutamyl 5-phosphate. LysW-L-glutamate + ATP <=> LysW-L-glutamyl 5-phosphate + ADP (R10930, EC 2.7.2.19). Catalysed by [amino group carrier protein]-L-2-aminoadipate/L-glutamate 6-kinase: NGM29_05195.
3. LysW-L-glutamyl 5-phosphate <=> LysW-L-glutamate 5-semialdehyde. LysW-L-glutamyl 5-phosphate + NADPH + H+ <=> LysW-L-glutamate 5-semialdehyde + NADP+ + Orthophosphate (R10931, EC 1.2.1.106). Catalysed by [amino group carrier protein]-6-phospho-L-2-aminoadipate/5-phospho-L-glutamate reductase: argC (NGM29_05190).
4. LysW-L-glutamate 5-semialdehyde <=> LysW-L-ornithine. LysW-L-glutamate 5-semialdehyde + L-Glutamate <=> LysW-L-ornithine + 2-Oxoglutarate (R10932, EC 2.6.1.-). Catalysed by [amino-group carrier protein]-gamma-(L-lysyl/L-ornithyl)-L-glutamate aminotransferase: NGM29_05200.
5. LysW-L-ornithine <=> L-Ornithine. LysW-L-ornithine + H2O <=> L-Ornithine + alpha-Aminoadipate carrier protein LysW (R10933, EC 3.5.1.132). Catalysed by [amino group carrier protein]-lysine/ornithine hydrolase: NGM29_05205.

## Reaction sequence 17
1. GTP <=> (8S)-3',8-Cyclo-7,8-dihydroguanosine 5'-triphosphate. GTP + S-Adenosyl-L-methionine + Reduced acceptor <=> (8S)-3',8-Cyclo-7,8-dihydroguanosine 5'-triphosphate + 5'-Deoxyadenosine + L-Methionine + Acceptor (R09394, EC 4.1.99.22). Catalysed by GTP 3',8-cyclase: moaA (NGM29_08535).
2. (8S)-3',8-Cyclo-7,8-dihydroguanosine 5'-triphosphate <=> Precursor Z. (8S)-3',8-Cyclo-7,8-dihydroguanosine 5'-triphosphate + H2O <=> Precursor Z + Diphosphate (R11372, EC 4.6.1.17). Catalysed by cyclic pyranopterin monophosphate synthase: NGM29_06525.
3. Precursor Z <=> Molybdopterin. Precursor Z + 2 Thiocarboxy-[sulfur-carrier protein] <=> Molybdopterin + 2 Sulfur-carrier protein (R09395, EC 2.8.1.12). Catalysed by molybdopterin synthase catalytic subunit: NGM29_04705.
4. Molybdopterin <=> Adenylated molybdopterin. ATP + Molybdopterin <=> Diphosphate + Adenylated molybdopterin (R09726, EC 2.7.7.75). Catalysed by molybdopterin adenylyltransferase: NGM29_01850.
5. Adenylated molybdopterin <=> Molybdoenzyme molybdenum cofactor. Adenylated molybdopterin + Molybdate <=> Molybdoenzyme molybdenum cofactor + AMP + H2O (R09735, EC 2.10.1.1). Catalysed by molybdopterin molybdotransferase: NGM29_15780, NGM29_15785.

## Reaction sequence 18
1. L-Methionine <=> S-Adenosyl-L-methionine. Orthophosphate + Diphosphate + S-Adenosyl-L-methionine <=> ATP + L-Methionine + H2O (R00177, EC 2.5.1.6). Catalysed by S-adenosylmethionine synthetase: NGM29_11010.
2. S-Adenosyl-L-methionine <=> S-Adenosyl-L-homocysteine. S-Adenosyl-L-methionine + DNA cytosine <=> S-Adenosyl-L-homocysteine + 5-Methylcytosine in DNA (R04858, EC 2.1.1.37). Catalysed by DNA (cytosine-5)-methyltransferase 1: NGM29_20820.
3. S-Adenosyl-L-homocysteine <=> L-Homocysteine. S-Adenosyl-L-homocysteine + H2O <=> Adenosine + L-Homocysteine (R00192, EC 3.13.2.1). Catalysed by adenosylhomocysteinase: NGM29_01690.
4. L-Serine + L-Homocysteine <=> L-Cystathionine. L-Serine + L-Homocysteine <=> L-Cystathionine + H2O (R01290, EC 4.2.1.22). Catalysed by cystathionine beta-synthase: NGM29_05675.

## Reaction sequence 19
1. IMP <=> N6-(1,2-Dicarboxyethyl)-AMP. GTP + IMP + L-Aspartate <=> GDP + Orthophosphate + N6-(1,2-Dicarboxyethyl)-AMP (R01135, EC 6.3.4.4). Catalysed by adenylosuccinate synthase: NGM29_14695.
2. N6-(1,2-Dicarboxyethyl)-AMP <=> AMP. N6-(1,2-Dicarboxyethyl)-AMP <=> Fumarate + AMP (R01083, EC 4.3.2.2). Catalysed by adenylosuccinate lyase: purB.
3. AMP <=> ADP. ATP + AMP <=> 2 ADP (R00127, EC 2.7.4.3). Catalysed by adenylate kinase: NGM29_09500; adenylate kinase: NGM29_14315.
4. ADP <=> ATP. ATP + NDP <=> ADP + Nucleoside triphosphate (R00331, EC 2.7.4.6). Catalysed by nucleoside-diphosphate kinase: ndk.

## Reaction sequence 20
1. Tetrahydrofolate <=> 5,10-Methylenetetrahydrofolate. 5,10-Methylenetetrahydrofolate + Glycine + H2O <=> Tetrahydrofolate + L-Serine (R00945, EC 2.1.2.1). Catalysed by glycine hydroxymethyltransferase: NGM29_13070.
2. 5,10-Methylenetetrahydrofolate <=> 5,10-Methenyltetrahydrofolate. 5,10-Methylenetetrahydrofolate + NADP+ <=> 5,10-Methenyltetrahydrofolate + NADPH (R01220, EC 1.5.1.5). Catalysed by methylenetetrahydrofolate dehydrogenase (NADP+) / methenyltetrahydrofolate cyclohydrolase: NGM29_11430.

This pathway is Metabolic pathways - Natronosalvus rutilus.
KEGG pathway sawl01100
Class: Pathway map
